Cornified envelope formation - Salmonella enterica subsp. enterica serovar Tennessee
KEGG pathway senc04382
Organism: Salmonella enterica subsp. enterica serovar Tennessee (Prokaryotes > Bacteria > Enterobacteria > Salmonella)
The steps and any description are KEGG's general ones. This genome's genes are matched to them by orthology.
Class: Organismal Systems > Development and regeneration

## Genes
- SEET0819_06005: lysosomal glucosyl ceramidase [K01201; EC 3.2.1.45]
- SEET0819_10895: histidine ammonia-lyase [K01745; EC 4.3.1.3]
